One subsystem of Path2Models BMID000000140350, a genome-scale metabolic model of Clavibacter michiganensis subsp. michiganensis (strain NCPPB 382): 1 reaction and 1 gene.
The model assigns no subsystems; reactions are grouped by the KEGG pathway of their KEGG reaction, so a group may be only a fragment of its pathway. Arrows are two-way because the pipeline did not curate directions.

reaction | equation | compartment | EC | gene rule | PMID
R05247 | H(+) + NADH(2-) + dioxygen + p-cumate <-> cis-5,6-dihydroxy-4-isopropylcyclohexa-1,3-dienecarboxylate + NAD(+) | intracellular | 1.13.11.-, 1.14.12.- | CMM_1729 | -

Subsystem: Xylene degradation